One subsystem of CL_bin_14_pep (JianfengLiu1/Biohydrogen_GEMs_iMeta), a genome-scale metabolic model of an organism or community that the file does not name: 3 reactions and 1 gene.
The model file names no subsystems; reactions are grouped by the subsystem or pathway that their identifiers have in BiGG, VMH, KEGG or MetaCyc, so a group may be only a fragment of its pathway.

- Aminoacetone + H2O + O2 -> Hydrogen peroxide + Methylglyoxal + Ammonium in the cytosol. Aminoacetone:oxygen oxidoreductase(deaminating)(flavin-containing) (EC 1.4.3.21, 1.4.3.4, 1.4.3.6), no gene assigned.
- H+ + Methylglyoxal + NADPH -> Acetol cytosol + NADP+ in the cytosol. Aldose reductase (methylglyoxal) (EC 1.1.1.-), encoded by CL_bin_14_GM001657.
- Dihydroxyacetone phosphate -> Methylglyoxal + Phosphate in the cytosol. Methylglyoxal synthase (EC 4.2.3.3), spontaneous (no gene).

Subsystem: Methylglyoxal Metabolism